One subsystem of BiGGr 562_13775, a genome-scale metabolic model of Escherichia coli (genome 562.13775): 365 reactions and 283 genes (part 1 of 3).
The model file names no subsystems; reactions are grouped by the subsystem or pathway that their identifiers have in BiGG, VMH, KEGG or MetaCyc, so a group may be only a fragment of its pathway.

1. sucrose transport via PEP:Pyr  (periplasm)
   phosphonatoenolpyruvate [cytosol] + sucrose [periplasm] => pyruvate [cytosol] + sucrose 6(F)-phosphate(2-) [cytosol]
   Genes: MHMAGNFE_01009 and MHMAGNFE_01007 and MHMAGNFE_01008 and MHMAGNFE_01020

2. pyruvate reversible transport via proton symport (periplasm)
   hydron [periplasm] + pyruvate [periplasm] <=> hydron [cytosol] + pyruvate [cytosol]

3. 2-oxoglutarate reversible transport via symport (periplasm)
   2-oxoglutarate(2-) [periplasm] + hydron [periplasm] <=> 2-oxoglutarate(2-) [cytosol] + hydron [cytosol]
   Genes: MHMAGNFE_01176

4. L-tryptophan reversible transport via proton symport (periplasm)
   hydron [periplasm] + L-tryptophan zwitterion [periplasm] <=> hydron [cytosol] + L-tryptophan zwitterion [cytosol]
   Genes: MHMAGNFE_01805 or MHMAGNFE_02370 or MHMAGNFE_03209

5. L-tyrosine reversible transport via proton symport (periplasm)
   hydron [periplasm] + L-tyrosine [periplasm] <=> hydron [cytosol] + L-tyrosine [cytosol]
   Genes: MHMAGNFE_00463 or MHMAGNFE_03209

6. L-arabinose transport via proton symport (periplasm)
   aldehydo-L-arabinose [periplasm] + hydron [periplasm] <=> aldehydo-L-arabinose [cytosol] + hydron [cytosol]
   Genes: MHMAGNFE_01464

7. L-arabinose transport via proton antiport (periplasm)
   aldehydo-L-arabinose [cytosol] + hydron [periplasm] => aldehydo-L-arabinose [periplasm] + hydron [cytosol]
   Genes: MHMAGNFE_00070

8. L-arabinose transport via ABC system (periplasm), EC 3.6.3.17
   aldehydo-L-arabinose [periplasm] + ATP(4-) [cytosol] + H2O [cytosol] => ADP(3-) [cytosol] + aldehydo-L-arabinose [cytosol] + hydron [cytosol] + phosphate [cytosol]
   Genes: MHMAGNFE_00455 and MHMAGNFE_00457 and MHMAGNFE_00456

9. adenine transport via proton symport (reversible) (periplasm)
   adenine [periplasm] + hydron [periplasm] <=> adenine [cytosol] + hydron [cytosol]
   Genes: MHMAGNFE_02301 or MHMAGNFE_02375 or MHMAGNFE_02327

10. allantoin transport in via proton symport (periplasm)
   1-(5-hydroxy-2-oxo-2,3-dihydroimidazol-4-yl)urea [periplasm] + hydron [periplasm] <=> 1-(5-hydroxy-2-oxo-2,3-dihydroimidazol-4-yl)urea [cytosol] + hydron [cytosol]
   Genes: MHMAGNFE_03608

11. L-asparagine reversible transport via proton symport (periplasm)
   L-asparagine [periplasm] + hydron [periplasm] <=> L-asparagine [cytosol] + hydron [cytosol]
   Genes: MHMAGNFE_04584

12. D-galactarte transport via proton symport, reversible (periplasm)
   galactarate(2-) [periplasm] + hydron [periplasm] <=> galactarate(2-) [cytosol] + hydron [cytosol]
   Genes: MHMAGNFE_01407 or MHMAGNFE_01769

13. acetate reversible transport via proton symport (periplasm)
   acetate [periplasm] + hydron [periplasm] <=> acetate [cytosol] + hydron [cytosol]
   Genes: MHMAGNFE_03112

14. 2-dehydro-3-deoxy-D-gluconate transport via proton symport, reversible (periplasm)
   2-dehydro-3-deoxy-D-gluconate [periplasm] + hydron [periplasm] <=> 2-dehydro-3-deoxy-D-gluconate [cytosol] + hydron [cytosol]
   Genes: MHMAGNFE_02577

15. L-carnitine outward transport (H+ antiport)
   (R)-carnitine [periplasm] + hydron [periplasm] <=> (R)-carnitine [cytosol] + hydron [cytosol]
   Genes: MHMAGNFE_02827

16. D-carnitine outward transport (H+ antiport)
   (S)-carnitine [periplasm] + hydron [periplasm] <=> (S)-carnitine [cytosol] + hydron [cytosol]
   Genes: MHMAGNFE_02827

17. L-carnitine/D-carnitine antiporter (periplasm)
   (S)-carnitine [cytosol] + (R)-carnitine [periplasm] => (S)-carnitine [periplasm] + (R)-carnitine [cytosol]
   Genes: MHMAGNFE_03140

18. D-carnitine transport via ABC system (periplasm)
   ATP(4-) [cytosol] + (S)-carnitine [periplasm] + H2O [cytosol] => ADP(3-) [cytosol] + (S)-carnitine [cytosol] + hydron [cytosol] + phosphate [cytosol]
   Genes: MHMAGNFE_01288 and MHMAGNFE_01286 and MHMAGNFE_01287

19. cronobetaine outward transport (H+ antiport)
   (E)-4-(trimethylammonio)but-2-enoate [periplasm] + hydron [periplasm] <=> (E)-4-(trimethylammonio)but-2-enoate [cytosol] + hydron [cytosol]
   Genes: MHMAGNFE_02827

20. phenylacetaldehyde reversible transport via proton symport (periplasm)
   hydron [periplasm] + phenylacetaldehyde [periplasm] <=> hydron [cytosol] + phenylacetaldehyde [cytosol]

21. L-lactate reversible transport via proton symport (periplasm)
   hydron [periplasm] + (S)-lactate [periplasm] <=> hydron [cytosol] + (S)-lactate [cytosol]
   Genes: MHMAGNFE_02252 or MHMAGNFE_01620

22. Indole transport via proton symport, irreversible (periplasm)
   hydron [cytosol] + 3H-indole [cytosol] => hydron [periplasm] + 3H-indole [periplasm]
   Genes: (MHMAGNFE_01904 and MHMAGNFE_01903) and MHMAGNFE_01681

23. succinate transport via proton symport (2 H) (periplasm)
   2 hydron [periplasm] + succinate(2-) [periplasm] => 2 hydron [cytosol] + succinate(2-) [cytosol]
   Genes: MHMAGNFE_02167 or MHMAGNFE_03112

24. L-proline reversible transport via proton symport (periplasm)
   hydron [periplasm] + L-proline [periplasm] <=> hydron [cytosol] + L-proline [cytosol]
   Genes: MHMAGNFE_02827 or MHMAGNFE_03499

25. D-fructuronate transport via proton symport, reversible (periplasm)
   D-fructofuranuronate [periplasm] + hydron [periplasm] <=> D-fructofuranuronate [cytosol] + hydron [cytosol]
   Genes: MHMAGNFE_03013

26. D-glycerate transport via proton symport, reversible (periplasm)
   D-glycerate [periplasm] + hydron [periplasm] <=> D-glycerate [cytosol] + hydron [cytosol]
   Genes: MHMAGNFE_01769 or MHMAGNFE_01407

27. L-glutamate transport via proton symport, reversible (periplasm)
   L-glutamate(1-) [periplasm] + hydron [periplasm] <=> L-glutamate(1-) [cytosol] + hydron [cytosol]
   Genes: MHMAGNFE_02798

28. 4-aminobutyrate/glutamate antiport (periplasm)
   gamma-aminobutyric acid [cytosol] + L-glutamate(1-) [periplasm] <=> gamma-aminobutyric acid [periplasm] + L-glutamate(1-) [cytosol]
   Genes: MHMAGNFE_00033

29. 4-aminobutyrate transport in via proton symport (periplasm)
   gamma-aminobutyric acid [periplasm] + hydron [periplasm] => gamma-aminobutyric acid [cytosol] + hydron [cytosol]
   Genes: MHMAGNFE_01272

30. 3-hydroxycinnamic acid transport via proton symport, reversible (periplasm)
   trans-3-coumarate [periplasm] + hydron [periplasm] <=> trans-3-coumarate [cytosol] + hydron [cytosol]
   Genes: MHMAGNFE_03459

31. L-histidine reversible transport via proton symport (periplasm)
   hydron [periplasm] + L-histidine zwitterion [periplasm] <=> hydron [cytosol] + L-histidine zwitterion [cytosol]
   Genes: MHMAGNFE_03209

32. D-galacturonate transport via proton symport, reversible (periplasm)
   aldehydo-D-galacturonate [periplasm] + hydron [periplasm] <=> aldehydo-D-galacturonate [cytosol] + hydron [cytosol]
   Genes: MHMAGNFE_01736

33. D-gluconate transport via proton symport, reversible (periplasm)
   D-gluconate [periplasm] + hydron [periplasm] <=> D-gluconate [cytosol] + hydron [cytosol]
   Genes: MHMAGNFE_03013 or MHMAGNFE_02065 or MHMAGNFE_02043

34. D-glucarate transport via proton symport, reversible (periplasm)
   D-glucarate(2-) [periplasm] + hydron [periplasm] <=> D-glucarate(2-) [cytosol] + hydron [cytosol]
   Genes: MHMAGNFE_01769 or MHMAGNFE_01407

35. 3-phenylpropionate transport via proton symport, reversible (periplasm)
   hydron [periplasm] + 3-phenylpropionate [periplasm] <=> hydron [cytosol] + 3-phenylpropionate [cytosol]
   Genes: MHMAGNFE_01125

36. D-glucuronate transport via proton symport, reversible (periplasm)
   D-glucopyranuronate [periplasm] + hydron [periplasm] <=> D-glucopyranuronate [cytosol] + hydron [cytosol]
   Genes: MHMAGNFE_02577 or MHMAGNFE_01736

37. glycolate transport via proton symport, reversible (periplasm)
   glycolate [periplasm] + hydron [periplasm] <=> glycolate [cytosol] + hydron [cytosol]
   Genes: MHMAGNFE_02252 or MHMAGNFE_01620

38. 3-(3-hydroxyphenyl)propionate transport via proton symport, reversible (periplasm)
   3-(3-hydroxyphenyl)propanoate [periplasm] + hydron [periplasm] <=> 3-(3-hydroxyphenyl)propanoate [cytosol] + hydron [cytosol]
   Genes: MHMAGNFE_03459

39. D-lactate transport via proton symport (periplasm)
   hydron [periplasm] + (R)-lactate [periplasm] <=> hydron [cytosol] + (R)-lactate [cytosol]
   Genes: MHMAGNFE_02252 or MHMAGNFE_01620

40. L-phenylalanine reversible transport via proton symport (periplasm)
   hydron [periplasm] + L-phenylalanine zwitterion [periplasm] <=> hydron [cytosol] + L-phenylalanine zwitterion [cytosol]
   Genes: MHMAGNFE_03656 or MHMAGNFE_03209

41. 5-Methylthio-D-ribose transport via proton symport (periplasm)
   S-methyl-5-thio-D-ribofuranose [cytosol] + hydron [cytosol] => S-methyl-5-thio-D-ribofuranose [periplasm] + hydron [periplasm]

42. thymidine transport in via proton symport (periplasm)
   hydron [periplasm] + thymidine [periplasm] => hydron [cytosol] + thymidine [cytosol]
   Genes: MHMAGNFE_01602 or MHMAGNFE_00988

43. 3-hydroxypropionate transport via proton symport (periplasm)
   3-hydroxypropionate [cytosol] + hydron [cytosol] => 3-hydroxypropionate [periplasm] + hydron [periplasm]

44. D-xylose transport in via proton symport (periplasm)
   hydron [periplasm] + D-xylopyranose [periplasm] => hydron [cytosol] + D-xylopyranose [cytosol]
   Genes: MHMAGNFE_02749

45. p-aminobenzoyl glutamate:H+ symporter
   N-(4-aminobenzoyl)-L-glutamate [periplasm] + hydron [periplasm] <=> N-(4-aminobenzoyl)-L-glutamate [cytosol] + hydron [cytosol]
   Genes: MHMAGNFE_04441

46. thymidine transport in via proton symport (periplasm)
   hydron [periplasm] + thymidine [periplasm] <=> hydron [cytosol] + thymidine [cytosol]
   Genes: GAP

47. Xanthosine transport via proton symport (periplasm)
   hydron [periplasm] + xanthosine [periplasm] <=> hydron [cytosol] + xanthosine [cytosol]
   Genes: GAP

48. acetoacetate transport via proton symport  (periplasm)
   acetoacetate [periplasm] + hydron [periplasm] <=> acetoacetate [cytosol] + hydron [cytosol]
   Genes: GAP

49. adenosine transport in via proton symport (periplasm)
   adenosine [periplasm] + hydron [periplasm] <=> adenosine [cytosol] + hydron [cytosol]
   Genes: GAP

50. L-fucose transport via proton symport (periplasm)
   alpha-L-fucose [periplasm] + hydron [periplasm] <=> alpha-L-fucose [cytosol] + hydron [cytosol]
   Genes: GAP

51. cytidine transport in via proton symport (periplasm)
   cytidine [periplasm] + hydron [periplasm] <=> cytidine [cytosol] + hydron [cytosol]
   Genes: GAP

52. Butyrate transport via proton symport, reversible (periplasm)
   butyrate [periplasm] + hydron [periplasm] <=> butyrate [cytosol] + hydron [cytosol]
   Genes: GAP

53. L-idonate transport via proton symport, reversible (periplasm), EC 3.6.3
   hydron [periplasm] + L-idonate [periplasm] <=> hydron [cytosol] + L-idonate [cytosol]
   Genes: GAP

54. hexanoate transport via proton symport, reversible (periplasm)
   hydron [periplasm] + hexanoate [periplasm] <=> hydron [cytosol] + hexanoate [cytosol]
   Genes: GAP

55. 5-Dehydro-D-gluconate transport via proton symport, reversible (periplasm)
   5-dehydro-D-gluconate [periplasm] + hydron [periplasm] <=> 5-dehydro-D-gluconate [cytosol] + hydron [cytosol]
   Genes: GAP

56. L-xylulose transport in via proton symport (periplasm)
   hydron [periplasm] + L-xylulose [periplasm] => hydron [cytosol] + L-xylulose [cytosol]
   Genes: MHMAGNFE_02220 and MHMAGNFE_02221 and MHMAGNFE_02222

57. N-acetylneuraminate proton symport (periplasm)
   N-acetyl-beta-neuraminate [periplasm] + hydron [periplasm] => N-acetyl-beta-neuraminate [cytosol] + hydron [cytosol]
   Genes: MHMAGNFE_01863

58. adenosine transport in via proton symport (periplasm)
   adenosine [periplasm] + hydron [periplasm] => adenosine [cytosol] + hydron [cytosol]
   Genes: MHMAGNFE_01602 or MHMAGNFE_00988

59. L-aspartate transport in via proton symport (periplasm)
   L-aspartate(1-) [periplasm] + hydron [periplasm] => L-aspartate(1-) [cytosol] + hydron [cytosol]
   Genes: MHMAGNFE_02798

60. succinate:aspartate antiporter (periplasm)
   L-aspartate(1-) [periplasm] + succinate(2-) [cytosol] <=> L-aspartate(1-) [cytosol] + succinate(2-) [periplasm]
   Genes: MHMAGNFE_02856 or MHMAGNFE_02840 or MHMAGNFE_03704

61. L-aspartate uptake via facillitated diffusion
   L-aspartate(1-) [periplasm] <=> L-aspartate(1-) [cytosol]
   Genes: MHMAGNFE_04306

62. succinate:fumarate antiporter (periplasm)
   fumarate(2-) [periplasm] + succinate(2-) [cytosol] <=> fumarate(2-) [cytosol] + succinate(2-) [periplasm]
   Genes: MHMAGNFE_02840 or MHMAGNFE_03704 or MHMAGNFE_02856

63. fumarate transport via diffusion in (periplasm)
   fumarate(2-) [periplasm] <=> fumarate(2-) [cytosol]
   Genes: MHMAGNFE_04306

64. Tartrate/succinate antiporter (periplasm)
   succinate(2-) [cytosol] + L-tartrate(2-) [periplasm] <=> succinate(2-) [periplasm] + L-tartrate(2-) [cytosol]
   Genes: MHMAGNFE_01707

65. Succintate transport via proton symport (3 H) (periplasm)
   3 hydron [periplasm] + succinate(2-) [periplasm] => 3 hydron [cytosol] + succinate(2-) [cytosol]
   Genes: MHMAGNFE_02840 or MHMAGNFE_02856

66. Citrate transport via succinate antiport (periplasm)
   citrate(3-) [periplasm] + succinate(2-) [cytosol] => citrate(3-) [cytosol] + succinate(2-) [periplasm]
   Genes: MHMAGNFE_03695

67. citrate transport out via proton antiport (periplasm)
   citrate(3-) [cytosol] + hydron [periplasm] => citrate(3-) [periplasm] + hydron [cytosol]

68. succinate:malate antiporter (periplasm)
   (S)-malate(2-) [periplasm] + succinate(2-) [cytosol] <=> (S)-malate(2-) [cytosol] + succinate(2-) [periplasm]
   Genes: MHMAGNFE_02856 or MHMAGNFE_02840 or MHMAGNFE_03704

69. L-malate transport out via proton antiport (periplasm)
   hydron [periplasm] + (S)-malate(2-) [cytosol] => hydron [cytosol] + (S)-malate(2-) [periplasm]

70. Malate transport via proton symport (2 H) (periplasm)
   2 hydron [periplasm] + (S)-malate(2-) [periplasm] => 2 hydron [cytosol] + (S)-malate(2-) [cytosol]
   Genes: MHMAGNFE_02167

71. Malate transport via proton symport (3 H) (periplasm)
   3 hydron [periplasm] + (S)-malate(2-) [periplasm] => 3 hydron [cytosol] + (S)-malate(2-) [cytosol]
   Genes: MHMAGNFE_02840 or MHMAGNFE_02856

72. succinate:D-tartrate antiporter (periplasm)
   succinate(2-) [cytosol] + D-tartrate(2-) [periplasm] <=> succinate(2-) [periplasm] + D-tartrate(2-) [cytosol]
   Genes: MHMAGNFE_02840

73. succinate transport via diffusion in (periplasm)
   succinate(2-) [periplasm] <=> succinate(2-) [cytosol]
   Genes: MHMAGNFE_04306

74. Aspartate transport via proton symport (2 H) (periplasm)
   L-aspartate(1-) [periplasm] + 2 hydron [periplasm] => L-aspartate(1-) [cytosol] + 2 hydron [cytosol]
   Genes: MHMAGNFE_02167

75. L-asparate transport via proton symport (3 H) (periplasm)
   L-aspartate(1-) [periplasm] + 3 hydron [periplasm] => L-aspartate(1-) [cytosol] + 3 hydron [cytosol]
   Genes: MHMAGNFE_02856 or MHMAGNFE_02840

76. deoxyguanosine transport in via proton symport (periplasm)
   2'-deoxyguanosine [periplasm] + hydron [periplasm] => 2'-deoxyguanosine [cytosol] + hydron [cytosol]
   Genes: MHMAGNFE_01602

77. deoxyinosine transport in via proton symport (periplasm)
   2'-deoxyinosine [periplasm] + hydron [periplasm] => 2'-deoxyinosine [cytosol] + hydron [cytosol]
   Genes: MHMAGNFE_01602

78. deoxyuridine transport in via proton symport (periplasm)
   2'-deoxyuridine [periplasm] + hydron [periplasm] => 2'-deoxyuridine [cytosol] + hydron [cytosol]
   Genes: MHMAGNFE_00988 or MHMAGNFE_01602

79. D-galactose transport in via proton symport (periplasm)
   alpha-D-galactose [periplasm] + hydron [periplasm] => alpha-D-galactose [cytosol] + hydron [cytosol]
   Genes: MHMAGNFE_01578

80. Fumarate transport via proton symport (2 H) (periplasm)
   fumarate(2-) [periplasm] + 2 hydron [periplasm] => fumarate(2-) [cytosol] + 2 hydron [cytosol]
   Genes: MHMAGNFE_02167

81. Fumarate transport via proton symport (3 H) (periplasm)
   fumarate(2-) [periplasm] + 3 hydron [periplasm] => fumarate(2-) [cytosol] + 3 hydron [cytosol]
   Genes: MHMAGNFE_02856 or MHMAGNFE_02840 or MHMAGNFE_03704

82. cytosine transport in via proton symport (periplasm)
   cytosine [periplasm] + hydron [periplasm] => cytosine [cytosol] + hydron [cytosol]
   Genes: MHMAGNFE_03442

83. Cyanate transport via proton symport (periplasm)
   cyanate [periplasm] + hydron [periplasm] => cyanate [cytosol] + hydron [cytosol]
   Genes: MHMAGNFE_03447

84. cytidine transport in via proton symport (periplasm)
   cytidine [periplasm] + hydron [periplasm] => cytidine [cytosol] + hydron [cytosol]
   Genes: MHMAGNFE_00988 or MHMAGNFE_01602

85. deoxyadenosine transport in via proton symport (periplasm)
   2'-deoxyadenosine [periplasm] + hydron [periplasm] => 2'-deoxyadenosine [cytosol] + hydron [cytosol]
   Genes: MHMAGNFE_00988 or MHMAGNFE_01602

86. deoxycytidine transport in via proton symport (periplasm)
   2'-deoxycytidine [periplasm] + hydron [periplasm] => 2'-deoxycytidine [cytosol] + hydron [cytosol]
   Genes: MHMAGNFE_00988 or MHMAGNFE_01602

87. Lysine/Cadaverine antiporter (periplasm)
   cadaverine(2+) [cytosol] + hydron [periplasm] + L-lysinium(1+) [periplasm] => cadaverine(2+) [periplasm] + hydron [cytosol] + L-lysinium(1+) [cytosol]
   Genes: MHMAGNFE_02850

88. L-lysine transport out via proton antiport (cytoplasm to periplasm)
   hydron [periplasm] + L-lysinium(1+) [cytosol] => hydron [cytosol] + L-lysinium(1+) [periplasm]
   Genes: MHMAGNFE_01556 or MHMAGNFE_03954

89. L-lysine transport via ABC system (periplasm), EC 3.6.3.21
   ATP(4-) [cytosol] + H2O [cytosol] + L-lysinium(1+) [periplasm] => ADP(3-) [cytosol] + hydron [cytosol] + L-lysinium(1+) [cytosol] + phosphate [cytosol]
   Genes: MHMAGNFE_00845 and MHMAGNFE_00843 and MHMAGNFE_00847 and MHMAGNFE_00844

90. L-lysine transport in via proton symport (periplasm)
   hydron [periplasm] + L-lysinium(1+) [periplasm] => hydron [cytosol] + L-lysinium(1+) [cytosol]
   Genes: MHMAGNFE_00706

91. enterochelin transport (secretion)
   enterobactin [cytosol] + hydron [periplasm] => enterobactin [periplasm] + hydron [cytosol]
   Genes: MHMAGNFE_03673

92. putrescine transport in via proton symport
   hydron [periplasm] + 1,4-butanediammonium [periplasm] => hydron [cytosol] + 1,4-butanediammonium [cytosol]
   Genes: MHMAGNFE_03768 or MHMAGNFE_04400 or MHMAGNFE_00572

93. putrescine/ornithine antiporter (periplasm)
   L-ornithinium(1+) [cytosol] + 1,4-butanediammonium [periplasm] <=> L-ornithinium(1+) [periplasm] + 1,4-butanediammonium [cytosol]
   Genes: MHMAGNFE_03768

94. ornithine transport via ABC system (periplasm), EC 3.6.3.21
   ATP(4-) [cytosol] + H2O [cytosol] + L-ornithinium(1+) [periplasm] => ADP(3-) [cytosol] + hydron [cytosol] + L-ornithinium(1+) [cytosol] + phosphate [cytosol]
   Genes: MHMAGNFE_00844 and MHMAGNFE_00845 and MHMAGNFE_00843 and MHMAGNFE_00847

95. arginine/ornithine antiporter (periplasm)
   L-argininium(1+) [periplasm] + L-ornithinium(1+) [cytosol] <=> L-argininium(1+) [cytosol] + L-ornithinium(1+) [periplasm]
   Genes: MHMAGNFE_00112

96. Arginine/agmatine antiport (periplasm)
   agmatinium(2+) [cytosol] + L-argininium(1+) [periplasm] <=> agmatinium(2+) [periplasm] + L-argininium(1+) [cytosol]
   Genes: MHMAGNFE_02832

97. L-arginine transport out via proton antiport (cytoplasm to periplasm)
   L-argininium(1+) [cytosol] + hydron [periplasm] => L-argininium(1+) [periplasm] + hydron [cytosol]
   Genes: MHMAGNFE_01556

98. L-arginine transport via ABC system (periplasm), EC 3.6.3.21
   L-argininium(1+) [periplasm] + ATP(4-) [cytosol] + H2O [cytosol] => ADP(3-) [cytosol] + L-argininium(1+) [cytosol] + hydron [cytosol] + phosphate [cytosol]
   Genes: (MHMAGNFE_00845 and MHMAGNFE_00843 and MHMAGNFE_00847 and MHMAGNFE_00844) or (MHMAGNFE_03944 and MHMAGNFE_03940 and MHMAGNFE_03943 and MHMAGNFE_03942 and MHMAGNFE_03941)

99. Lipoate transport via proton symport (periplasm)
   hydron [periplasm] + (R)-lipoic acid [periplasm] => hydron [cytosol] + (R)-lipoic acid [cytosol]

100. shikimate transport in via proton symport (periplasm)
   hydron [periplasm] + shikimate [periplasm] => hydron [cytosol] + shikimate [cytosol]
   Genes: MHMAGNFE_00529

101. melibiose transport in via symport (periplasm)
   hydron [periplasm] + melibiose [periplasm] => hydron [cytosol] + melibiose [cytosol]
   Genes: MHMAGNFE_02837 or MHMAGNFE_03449

102. melibiose transport in via antiport (periplasm)
   hydron [periplasm] + melibiose [cytosol] => hydron [cytosol] + melibiose [periplasm]
   Genes: MHMAGNFE_00070

103. L-rhamnose transport via proton symport (periplasm)
   hydron [periplasm] + L-rhamnopyranose [periplasm] => hydron [cytosol] + L-rhamnopyranose [cytosol]
   Genes: MHMAGNFE_02575

104. inosine transport in via proton symport (periplasm)
   hydron [periplasm] + inosine [periplasm] => hydron [cytosol] + inosine [cytosol]
   Genes: MHMAGNFE_01602 or MHMAGNFE_00988

105. inosine transport out via proton antiport (perisplasm)
   hydron [periplasm] + inosine [cytosol] => hydron [cytosol] + inosine [periplasm]
   Genes: MHMAGNFE_02325

106. L-Lyxose transport via proton symport (periplasm)
   hydron [periplasm] + L-lyxopyranose [periplasm] => hydron [cytosol] + L-lyxopyranose [cytosol]
   Genes: MHMAGNFE_02575

107. Lactose transport via proton aniport (periplasm)
   hydron [periplasm] + lactose [cytosol] => hydron [cytosol] + lactose [periplasm]
   Genes: MHMAGNFE_00070 or MHMAGNFE_00720 or MHMAGNFE_03171

108. Lactose transport via proton symport (periplasm)
   hydron [periplasm] + lactose [periplasm] => hydron [cytosol] + lactose [cytosol]
   Genes: MHMAGNFE_03449

109. D-glucose transport in via proton symport (periplasm)
   D-glucopyranose [periplasm] + hydron [periplasm] => D-glucopyranose [cytosol] + hydron [cytosol]
   Genes: MHMAGNFE_01578

110. xanthine transport in via proton symport (periplasm)
   hydron [periplasm] + 7H-xanthine [periplasm] => hydron [cytosol] + 7H-xanthine [cytosol]
   Genes: MHMAGNFE_01516 or MHMAGNFE_02301 or MHMAGNFE_01521

111. xanthine reversible transport (periplasm)
   7H-xanthine [periplasm] <=> 7H-xanthine [cytosol]

112. guanine transport in via proton symport (periplasm)
   guanine [periplasm] + hydron [periplasm] => guanine [cytosol] + hydron [cytosol]
   Genes: MHMAGNFE_02301

113. Guanine transport via diffusion (periplasm)
   guanine [periplasm] <=> guanine [cytosol]
   Genes: MHMAGNFE_01518 or MHMAGNFE_02785

114. formate transport via proton symport (uptake only, periplasm)
   formate [periplasm] + hydron [periplasm] => formate [cytosol] + hydron [cytosol]
   Genes: MHMAGNFE_04030 or MHMAGNFE_01080

115. formate transport via diffusion (cytoplasm to periplasm)
   formate [cytosol] => formate [periplasm]
   Genes: MHMAGNFE_04030 or MHMAGNFE_01080

116. manganese (Mn+2) transport in via proton symport (periplasm)
   hydron [periplasm] + manganese(2+) [periplasm] => hydron [cytosol] + manganese(2+) [cytosol]
   Genes: MHMAGNFE_00987

117. manganese transport in via permease (no H+)
   manganese(2+) [cytosol] => manganese(2+) [periplasm]
   Genes: MHMAGNFE_00378

118. L-homoserineserine efflux via proton symport
   hydron [periplasm] + L-homoserine [cytosol] => hydron [cytosol] + L-homoserine [periplasm]
   Genes: MHMAGNFE_03892 or MHMAGNFE_02489

119. uracil transport in via proton symport (periplasm)
   hydron [periplasm] + uracil [periplasm] => hydron [cytosol] + uracil [cytosol]
   Genes: MHMAGNFE_01085 or MHMAGNFE_04132

120. uracil export via facillitated diffusion (periplasm)
   uracil [cytosol] => uracil [periplasm]

121. guanosine transport in via proton symport (periplasm)
   guanosine [periplasm] + hydron [periplasm] => guanosine [cytosol] + hydron [cytosol]
   Genes: MHMAGNFE_01602

122. guanosine transport out via proton antiport (periplasm)
   guanosine [cytosol] + hydron [periplasm] => guanosine [periplasm] + hydron [cytosol]
   Genes: MHMAGNFE_02325

123. 2,3-diaminopropionate transport in via proton symport
   2,3-diaminopropionate [periplasm] + hydron [periplasm] => 2,3-diaminopropionate [cytosol] + hydron [cytosol]

124. Glycine betaine transport via proton symport (periplasm)
   glycine betaine [periplasm] + hydron [periplasm] => glycine betaine [cytosol] + hydron [cytosol]
   Genes: MHMAGNFE_00357 or MHMAGNFE_02827

125. Glycine betaine transport via proton antiport (periplasm)
   glycine betaine [cytosol] + hydron [periplasm] => glycine betaine [periplasm] + hydron [cytosol]
   Genes: GAP

126. Glycine betaine transport via ABC system (periplasm)
   ATP(4-) [cytosol] + glycine betaine [periplasm] + H2O [cytosol] => ADP(3-) [cytosol] + glycine betaine [cytosol] + hydron [cytosol] + phosphate [cytosol]
   Genes: (MHMAGNFE_00682 and MHMAGNFE_00680 and MHMAGNFE_00681 and MHMAGNFE_00679) or (MHMAGNFE_01286 and MHMAGNFE_01288 and MHMAGNFE_01287)

127. D-galactonate transport via proton symport (periplasm)
   D-galactonate [periplasm] + hydron [periplasm] => D-galactonate [cytosol] + hydron [cytosol]
   Genes: MHMAGNFE_02353

128. D-serine transport in via proton symport (periplasm)
   hydron [periplasm] + D-serine [periplasm] => hydron [cytosol] + D-serine [cytosol]
   Genes: MHMAGNFE_02932

129. L-threonine efflux transport via proton antiport (periplasm)
   hydron [periplasm] + L-threonine zwitterion [cytosol] => hydron [cytosol] + L-threonine zwitterion [periplasm]
   Genes: MHMAGNFE_03892 or MHMAGNFE_02488

130. L-threonine transport via ABC system (periplasm)
   ATP(4-) [cytosol] + H2O [cytosol] + L-threonine zwitterion [periplasm] => ADP(3-) [cytosol] + hydron [cytosol] + phosphate [cytosol] + L-threonine zwitterion [cytosol]
   Genes: MHMAGNFE_02084 and MHMAGNFE_02083 and MHMAGNFE_02090 and MHMAGNFE_02085 and MHMAGNFE_02082

131. L-threonine  via sodium symport (periplasm)
   sodium(1+) [periplasm] + L-threonine zwitterion [periplasm] => sodium(1+) [cytosol] + L-threonine zwitterion [cytosol]
   Genes: MHMAGNFE_01732

132. L-threonine reversible transport via proton symport (periplasm)
   hydron [periplasm] + L-threonine zwitterion [periplasm] => hydron [cytosol] + L-threonine zwitterion [cytosol]
   Genes: MHMAGNFE_01761

133. Orotate transport via proton symport (2 H) (periplasm)
   2 hydron [periplasm] + orotate [periplasm] => 2 hydron [cytosol] + orotate [cytosol]
   Genes: MHMAGNFE_02167

134. D-Malate transport via proton symport (2 H) (periplasm)
   2 hydron [periplasm] + (R)-malate(2-) [periplasm] => 2 hydron [cytosol] + (R)-malate(2-) [cytosol]
   Genes: MHMAGNFE_02167

135. choline transport via proton symport (periplasm)
   choline [periplasm] + hydron [periplasm] => choline [cytosol] + hydron [cytosol]
   Genes: MHMAGNFE_03417 or MHMAGNFE_00357

136. choline transport via proton antiport (periplasm)
   choline [cytosol] + hydron [periplasm] => choline [periplasm] + hydron [cytosol]
   Genes: GAP

137. choline transport via ABC system (periplasm)
   ATP(4-) [cytosol] + choline [periplasm] + H2O [cytosol] => ADP(3-) [cytosol] + choline [cytosol] + hydron [cytosol] + phosphate [cytosol]
   Genes: MHMAGNFE_00680 and MHMAGNFE_00679 and MHMAGNFE_00682 and MHMAGNFE_00681

138. L-phenylalanine transport out (periplasm)
   L-phenylalanine zwitterion [cytosol] => L-phenylalanine zwitterion [periplasm]
   Genes: MHMAGNFE_00013

139. L-tyrosine transport out (periplasm)
   L-tyrosine [cytosol] => L-tyrosine [periplasm]
   Genes: MHMAGNFE_00013

140. L-tryptophan transport out (periplasm)
   L-tryptophan zwitterion [cytosol] => L-tryptophan zwitterion [periplasm]
   Genes: MHMAGNFE_00013

141. taurine transport via ABC system (periplasm), EC 3.6.3.36
   ATP(4-) [cytosol] + H2O [cytosol] + taurine [periplasm] => ADP(3-) [cytosol] + hydron [cytosol] + phosphate [cytosol] + taurine [cytosol]
   Genes: MHMAGNFE_03467 and MHMAGNFE_03469 and MHMAGNFE_03468

Subsystem: Transport, Inner Membrane